Path2Models BMID000000141096: Pentose and glucuronate interconversions
Organism: Acinetobacter baumannii (strain AB0057)
4 reactions and 9 genes.
The model assigns no subsystems; reactions are grouped by the KEGG pathway of their KEGG reaction, so a group may be only a fragment of its pathway. Arrows are two-way because the pipeline did not curate directions.

reaction | equation | compartment | EC | gene rule | PMID
MNXR4653_i: D-Ribulose-5-phosphate 3-epimerase | D-xylulose 5-phosphate(2-) <=> D-ribulose 5-phosphate(2-) | intracellular | 5.1.3.1 | AB57_0753 or MetaCyc_GHQY_765_MONOMER | -
MNXR37123_i: UTP:alpha-D-glucose-1-phosphate uridylyltransferase | H(+) + diphosphate(3-) + UDP-D-glucose(2-) <=> H(+) + UTP (3-) + alpha-D-glucose 1-phosphate(2-) | intracellular | 2.7.7.9 | AB57_0111 or MetaCyc_GHQY_115_MONOMER | -
MNXR24865_i: UDP-glucose:NAD+ 6-oxidoreductase | H2O + UDP-D-glucose(2-) + 2 NAD(+) <=> 3 H(+) + 2 NADH(2-) + UDP-alpha-D-glucuronate(3-) | intracellular | 1.1.1.22 | AB57_0112 or MetaCyc_GHQY_116_MONOMER | -
MNXR5727_i: 2,5-dioxopentanoate:NADP+ 5-oxidoreductase | H2O + NADP(+) + 2,5-dioxopentanoate <=> 2 H(+) + 2-oxoglutarate + NADPH | intracellular | 1.2.1.-, 1.2.1.26, 1.2.1.3 | AB57_1557 or AB57_2434 or MetaCyc_GHQY_919_MONOMER | -